# Biosynthesis of Siderophore Group Nonribosomal Peptides (SMP0379029)

Organism: Escherichia coli IAI39
Category: Metabolite Pathway / Metabolic
Propagated by homology from SMP0000783

## Summary
2,3-Dihydroxybenzoate is created from chorismate through isochorismate and 2,3-dihydroxy-2,3-dihydrobenzoate. The biosynthesis of 2,3-dihydroxybenzoate starts from chorismate being converted into isochorismate through isochorismate synthase entC. The N-terminal isochorismate lyase domain of EntB adds hydrogen to the pyruvate group of isochorismate to create 2,3-dihydro-2,3-dihydroxybenzoate. this latter compound to 2,3-dihydroxybenzoate is then converted by the catalyzation of EntA dehydrogenase. This compound then interacts with L-serine and ATP through the enterobactin synthase protein complex resulting in the production of enterobactin. Enterobactin is exported into the periplasmic space through the enterobactin exporter entS. Enterobactin is then exported into the environment through the outer membrane protein TolC. In the environment, enterobactin reacts with iron to produce ferric enterobactin. It is then imported into the periplasmic space through a ferric enterobactin outer membrane transport complex. Ferric enterobactin continues it's journey and enters the cytoplasm via a ferric enterobactin ABC transporter. Once inside the cytoplasm, ferric enterobactin spontaneously releases the iron ion from the enterobactin. Alternatively, it can react with water through an enterochelin esterase resulting in the release of 2,3-dihydroxybenzoylserine, Fe3+, and hydrogen ions.

## References
PMID 2536681, PMID 8655506, PMID 9795253, PMID 2521621, PMID 2139796, PMID 2521622, PMID 2974033, PMID 9278503, PMID 16738553, PMID 21166461, PMID 2533240, PMID 2526281, PMID 8905232, PMID 1826089, PMID 3040679, PMID 2525505